iMF217_v2 (mfondi/CDKL5_recombinant_production): Transport
Organism: an organism or community that the file does not name
90 reactions and 76 genes.
The model file names no subsystems; reactions are grouped by the subsystem or pathway that their identifiers have in BiGG, VMH, KEGG or MetaCyc, so a group may be only a fragment of its pathway.

reaction | equation | compartment | EC | gene rule | PMID
rxn05466: Ammonia transport via diffusion | NH3 [extracellular] <-> NH3 [cytosol] | several | - | PSHA_RS11135 | -
rxn10161: Octadecanoate transport via proton symport | H+ [extracellular] + ocdca [extracellular] <-> H+ [cytosol] + ocdca [cytosol] | several | - | PSHA_RS11955 | -
rxn09692: choline transport via proton symport | H+ [extracellular] + Choline [extracellular] <-> H+ [cytosol] + Choline [cytosol] | several | - | PSHA_RS07070 or PSHA_RS10085 | -
rxn05201: Hypoxanthine ion-coupled transport | H+ [extracellular] + HYXN [extracellular] <-> H+ [cytosol] + HYXN [cytosol] | several | - | PSHA_RS05755 | -
rxn05298: GLUt4i | L-Glutamate [extracellular] + Na+ [extracellular] <-> L-Glutamate [cytosol] + Na+ [cytosol] | several | - | PSHA_RS10315 or PSHA_RS09470 | -
rxn05297: GLUt2 | L-Glutamate [extracellular] + H+ [extracellular] <-> L-Glutamate [cytosol] + H+ [cytosol] | several | - | PSHA_RS09470 | -
rxn05187: Vitamin ABC transport | H2O [cytosol] + ATP [cytosol] + Vitamin B12 [extracellular] -> ADP [cytosol] + Phosphate [cytosol] + H+ [cytosol] + Vitamin B12 [cytosol] | several | - | PSHA_RS12635 and PSHA_RS12615 | -
rxn05307: SERt2 | L-Serine [extracellular] + H+ [extracellular] <-> L-Serine [cytosol] + H+ [cytosol] | several | 2.A.42.-.- | PSHA_RS01005 | -
rxn12521: Threonine transport | H+ [extracellular] + L-Threonine [extracellular] <-> H+ [cytosol] + L-Threonine [cytosol] | several | - | PSHA_RS01005 | -
rxn05316: INSt2r | H+ [extracellular] + Inosine [extracellular] <-> H+ [cytosol] + Inosine [cytosol] | several | - | PSHA_RS15250 | -
rxn05315: ZN2t4 | Zn2+ [cytosol] + H+ [extracellular] + K+ [extracellular] <-> Zn2+ [extracellular] + H+ [cytosol] + K+ [cytosol] | several | - | PSHA_RS16235 | -
rxn05145: Orthophosphate-ABC transport | H2O [cytosol] + ATP [cytosol] + Phosphate [extracellular] -> ADP [cytosol] + 2 Phosphate [cytosol] + H+ [cytosol] | several | 3.6.3.27, 3.A.1.7.-, 7.3.2.1 | PSHA_RS01540 and PSHA_RS01535 and PSHA_RS01530 and PSHA_RS02940 | -
rxn10180: Pantothenate sodium symporter | PAN [extracellular] + Na+ [extracellular] <-> PAN [cytosol] + Na+ [cytosol] | several | - | PSHA_RS16970 | -
rxn05555: iron (II) transport via ABC system | H2O [cytosol] + ATP [cytosol] + Fe2+ [extracellular] -> ADP [cytosol] + Phosphate [cytosol] + H+ [cytosol] + Fe2+ [cytosol] | several | - | UNIVERSAL | -
rxn10806: cytochrome oxidase bd (menaquinol-8: 2 protons) | 0.5 O2 [cytosol] + 2 H+ [cytosol] + Menaquinol 8 [cytosol] -> H2O [cytosol] + 2 H+ [extracellular] + Menaquinone 8 [cytosol] | several | - | (PSHA_RS10995 and PSHA_RS11000 and PSHA_RS11005 and PSHA_RS11010) or (PSHA_RS12460 and PSHA_RS12455) or (PSHA_RS09970 and PSHA_RS09975) or PSHA_RS08095 | -
rxn05153: Sulfate-ABC transport | H2O [cytosol] + ATP [cytosol] + Sulfate [extracellular] -> ADP [cytosol] + Phosphate [cytosol] + Sulfate [cytosol] + H+ [cytosol] | several | 3.6.3.25 | PSHA_RS05260 | -
rxn05651: sulfate transport in via proton symport | Sulfate [extracellular] + H+ [extracellular] <-> Sulfate [cytosol] + H+ [cytosol] | several | 2.A.53.-.- | PSHA_RS06900 | -
rxn05198: Cytidine ion-coupled transport | H+ [extracellular] + Cytidine [extracellular] <-> H+ [cytosol] + Cytidine [cytosol] | several | - | PSHA_RS15250 | -
rxn05305: LYSt3r | L-Lysine [cytosol] + H+ [extracellular] <-> L-Lysine [extracellular] + H+ [cytosol] | several | - | PSHA_RS15105 or PSHA_RS06100 | -
rxn09688: deoxyguanosine transport in via proton symport | H+ [extracellular] + Deoxyguanosine [extracellular] <-> H+ [cytosol] + Deoxyguanosine [cytosol] | several | - | PSHA_RS15250 | -
rxn10473: chlorideion transport out via diffusion | Cl- [extracellular] <-> Cl- [cytosol] | several | - | UNIVERSAL | -
rxn05618: manganese transport in via proton symport | Mn2+ [extracellular] + H+ [extracellular] -> Mn2+ [cytosol] + H+ [cytosol] | several | 2.A.55.-.- | PSHA_RS08365 | -
rxn05683: butanoate transport in via proton symport | H+ [extracellular] + Butyrate [extracellular] <-> H+ [cytosol] + Butyrate [cytosol] | several | - | PSHA_RS00695 | -
rxn05199: Uridine ion-coupled transport | H+ [extracellular] + Uridine [extracellular] <-> H+ [cytosol] + Uridine [cytosol] | several | - | PSHA_RS15250 | -
rxn05596: potassium transport out via proton antiport | H+ [extracellular] + K+ [cytosol] <-> H+ [cytosol] + K+ [extracellular] | several | 2.A.37.-.- | PSHA_RS00100 and PSHA_RS00075 | -
rxn11268: phosphate ABC transporter permease protein | PPi [cytosol] + H+ [cytosol] -> PPi [extracellular] + H+ [extracellular] | several | - | PSHA_RS01555 | -
rxn05200: Thymidine ion-coupled transport | H+ [extracellular] + Thymidine [extracellular] <-> H+ [cytosol] + Thymidine [cytosol] | several | - | PSHA_RS15250 | -
rxn05206: Potassium uptake | K+ [extracellular] <-> K+ [cytosol] | several | 1.A.1.-.- | PSHA_RS03485 or PSHA_RS12590 or PSHA_RS12410 or PSHA_RS04620 or PSHA_RS10770 | -
rxn05319: H2Ot5 | H2O [extracellular] <-> H2O [cytosol] | several | - | none (spontaneous) | -
rxn05516: cadmium transport out via ABC system | H2O [cytosol] + ATP [cytosol] + Cd2+ [cytosol] -> ADP [cytosol] + Phosphate [cytosol] + H+ [cytosol] + Cd2+ [extracellular] | several | 3.6.3.3, 3.6.3.46, 3.A.3.-.- | PSHA_RS04940 | -
rxn05517: cadminum transport out via antiport | H+ [extracellular] + K+ [extracellular] + Cd2+ [cytosol] <-> H+ [cytosol] + K+ [cytosol] + Cd2+ [extracellular] | several | - | PSHA_RS16235 | -
rxn05608: Maltotriose transport via ABC system | H2O [cytosol] + ATP [cytosol] + Amylotriose [extracellular] -> ADP [cytosol] + Phosphate [cytosol] + H+ [cytosol] + Amylotriose [cytosol] | several | 3.6.3.18 | PSHA_RS15900 | -
rxn12405: transport of (r)-3-hydroxybutanoate [extraorganism-cytosol](passive) | (R)-3-Hydroxybutanoate [extracellular] <-> (R)-3-Hydroxybutanoate [cytosol] | several | - | PSHA_RS14470 | -
rxn05195: Fe3+-ABC transport | H2O [cytosol] + ATP [cytosol] + fe3 [extracellular] -> ADP [cytosol] + Phosphate [cytosol] + H+ [cytosol] + fe3 [cytosol] | several | 3.6.3.30, 7.2.2.e | UNIVERSAL | -
rxn10343: Mercury (Hg+2) ABC transporter | H2O [cytosol] + ATP [cytosol] + Hg2+ [cytosol] -> ADP [cytosol] + Phosphate [cytosol] + H+ [cytosol] + Hg2+ [extracellular] | several | - | PSHA_RS04940 | -
rxn05468: O2 transport via diffusion | O2 [extracellular] <-> O2 [cytosol] | several | - | none (spontaneous) | -
rxn05467: CO2 transport via diffusion | CO2 [extracellular] <-> CO2 [cytosol] | several | - | none (spontaneous) | -
rxn10162: Hexadecanoate transport via proton symport | H+ [extracellular] + Palmitate [extracellular] <-> H+ [cytosol] + Palmitate [cytosol] | several | - | PSHA_RS11955 | -
rxn09685: deoxyuridine transport in via proton symport | H+ [extracellular] + Deoxyuridine [extracellular] <-> H+ [cytosol] + Deoxyuridine [cytosol] | several | - | PSHA_RS15250 | -
rxn09687: deoxyinosine transport in via proton symport | H+ [extracellular] + Deoxyinosine [extracellular] <-> H+ [cytosol] + Deoxyinosine [cytosol] | several | - | PSHA_RS15250 | -
rxn10147: Cob(1)alamin transport via ABC system | H2O [cytosol] + ATP [cytosol] + Cbl [extracellular] -> ADP [cytosol] + Phosphate [cytosol] + H+ [cytosol] + Cbl [cytosol] | several | 3.6.3.33 | PSHA_RS12635 and PSHA_RS12615 and PSHA_RS11225 | -
rxn10113: cytochrome oxidase bo3 (ubiquinol-8: 2.5 protons) | 0.5 O2 [cytosol] + 2.5 H+ [cytosol] + Ubiquinol-8 [cytosol] -> H2O [cytosol] + 2.5 H+ [extracellular] + Ubiquinone-8 [cytosol] | several | - | (PSHA_RS10995 and PSHA_RS11000 and PSHA_RS11005 and PSHA_RS11010) or (PSHA_RS12460 and PSHA_RS12455) or (PSHA_RS09970 and PSHA_RS09975 and PSHA_RS09985 and PSHA_RS09990) or PSHA_RS08095 | -
rxn10043: cytochrome-c oxidase (H+/e- = 2) | 0.5 O2 [cytosol] + 6 H+ [cytosol] + 2 Cytochrome c2+ [cytosol] <-> H2O [cytosol] + 4 H+ [extracellular] + 2 Cytochrome c3+ [cytosol] | several | 1.9.3.1 | PSHA_RS14080 and PSHA_RS14090 and PSHA_RS14095 | -
rxn05209: Proton sodium antiport | H+ [cytosol] + Na+ [extracellular] <-> H+ [extracellular] + Na+ [cytosol] | several | - | PSHA_RS06155 or (PSHA_RS16525 and PSHA_RS09930) or PSHA_RS02555 or PSHA_RS17505 | -
rxn10537: glycine reversible transport via sodium symport | Glycine [extracellular] + Na+ [extracellular] <-> Glycine [cytosol] + Na+ [cytosol] | several | - | PSHA_RS09350 or PSHA_RS09410 | -
rxn05197: Uracil ion-coupled transport | H+ [extracellular] + Uracil [extracellular] <-> H+ [cytosol] + Uracil [cytosol] | several | 2.A.40.-.- | PSHA_RS16675 | -
rxn05317: DADNt2 | H+ [extracellular] + Deoxyadenosine [extracellular] <-> H+ [cytosol] + Deoxyadenosine [cytosol] | several | - | PSHA_RS15250 | -
rxn05484: acetoacetate transport via proton symport | H+ [extracellular] + Acetoacetate [extracellular] <-> H+ [cytosol] + Acetoacetate [cytosol] | several | - | PSHA_RS00695 | -
rxn05611: D-mannose transport in via proton symport | H+ [extracellular] + D-Mannose [extracellular] <-> H+ [cytosol] + D-Mannose [cytosol] | several | - | PSHA_RS09875 | -
rxn05221: Na+:proline symport | L-Proline [extracellular] + Na+ [extracellular] <-> L-Proline [cytosol] + Na+ [cytosol] | several | - | PSHA_RS04065 | -
rxn10344: Lead (Pb+2) ABC transporter | H2O [cytosol] + ATP [cytosol] + Pb [cytosol] -> ADP [cytosol] + Phosphate [cytosol] + H+ [cytosol] + Pb [extracellular] | several | - | PSHA_RS04940 | -
rxn05318: ADNt2r | H+ [extracellular] + Adenosine [extracellular] <-> H+ [cytosol] + Adenosine [cytosol] | several | - | PSHA_RS15250 | -
rxn10474: cobalt transport in/out via permease (no H+) | Co2+ [cytosol] <-> Co2+ [extracellular] | several | - | PSHA_RS12700 | -
rxn10174: maltohexaose transport via ABC system | H2O [cytosol] + ATP [cytosol] + Maltohexaose [extracellular] -> ADP [cytosol] + Phosphate [cytosol] + H+ [cytosol] + Maltohexaose [cytosol] | several | - | PSHA_RS15900 | -
rxn05170: Maltose-ABC transport | H2O [cytosol] + ATP [cytosol] + Maltose [extracellular] -> ADP [cytosol] + Phosphate [cytosol] + H+ [cytosol] + Maltose [cytosol] | several | 3.6.3.18, 3.6.3.19, 3.A.1.1.- | PSHA_RS15900 | -
rxn05667: Urea transport via facilitate diffusion | Urea [extracellular] <-> Urea [cytosol] | several | - | none (spontaneous) | -
rxn05515: Cobalamin uptake in via ABC transport | H2O [cytosol] + ATP [cytosol] + Vitamin B12r [extracellular] -> ADP [cytosol] + Phosphate [cytosol] + H+ [cytosol] + Vitamin B12r [cytosol] | several | 3.6.3.33 | PSHA_RS12635 and PSHA_RS12615 | -
rxn05607: maltose transport via PEP:Pyr PTS | Phosphoenolpyruvate [cytosol] + Maltose [extracellular] <-> Pyruvate [cytosol] + maltose-6-phosphate [cytosol] | several | - | PSHA_RS15900 | -
rxn10163: Tetradecanoate transport via proton symport | H+ [extracellular] + Myristic acid [extracellular] <-> H+ [cytosol] + Myristic acid [cytosol] | several | - | PSHA_RS11955 | -
rxn10118: hydrogenase (ubiquinone-8: 2 protons) | 2 H+ [cytosol] + H2 [cytosol] + Ubiquinone-8 [cytosol] -> 2 H+ [extracellular] + Ubiquinol-8 [cytosol] | several | 1.18.99.1 | PSHA_RS09970 | -
rxn05312: PIt6 | Phosphate [extracellular] + H+ [extracellular] <-> Phosphate [cytosol] + H+ [cytosol] | several | 2.A.20.-.- | PSHA_RS01555 | -
rxn05301: TYRt6 | H+ [extracellular] + L-Tyrosine [extracellular] <-> H+ [cytosol] + L-Tyrosine [cytosol] | several | 2.A.3.1.- | PSHA_RS10450 | -
rxn05306: Phenylalanine transport | L-Phenylalanine [extracellular] + H+ [extracellular] <-> L-Phenylalanine [cytosol] + H+ [cytosol] | several | 2.A.3.1.- | PSHA_RS10450 | -
rxn05205: Deoxycytidine ion-coupled transport | H+ [extracellular] + Deoxycytidine [extracellular] <-> H+ [cytosol] + Deoxycytidine [cytosol] | several | - | PSHA_RS15250 | -
rxn05175: Spermidine-ABC transport | H2O [cytosol] + ATP [cytosol] + Spermidine [extracellular] -> ADP [cytosol] + Phosphate [cytosol] + H+ [cytosol] + Spermidine [cytosol] | several | 3.6.3.31 | AUTOCOMPLETION | -
rxn05722: Trimetaphosphate transport in via proton symport | H+ [extracellular] + Thiamine phosphate [extracellular] <-> H+ [cytosol] + Thiamine phosphate [cytosol] | several | - | AUTOCOMPLETION | -
rxn10447: calcium transport via ABC system | H2O [cytosol] + ATP [cytosol] + Ca2+ [extracellular] -> ADP [cytosol] + Phosphate [cytosol] + Ca2+ [cytosol] + H+ [cytosol] | several | 3.6.3.- | AUTOCOMPLETION | -
rxn08785: Leucine uptake | H+ [extracellular] + L-Leucine [extracellular] -> H+ [cytosol] + L-Leucine [cytosol] | several | - | PSHA_RS06340 or PSHA_RS04195 | -
rxn09005: Nitrate (NO3- uptake) | Nitrate [extracellular] <-> Nitrate [cytosol] | several | - | PSHA_RS06900 or PSHA_RS13095 | -
rxn05545: Dipeptide transport via ABC system (ala-thr) | H2O [cytosol] + ATP [cytosol] + ala-L-Thr-L [extracellular] <-> ADP [cytosol] + Phosphate [cytosol] + H+ [cytosol] + ala-L-Thr-L [cytosol] | several | 3.A.1.5.- | PSHA_RS12100 | -
rxn12306: peptidoglycan synthesis | Undecaprenyl-diphospho-N-acetylmuramoyl--N-acetylglucosamine-L-ala-D-glu-meso-2-6-diaminopimeloyl-D-ala-D-ala [cytosol] -> 0.8 D-Alanine [cytosol] + Bactoprenyl diphosphate [cytosol] + 0.9208 generic peptidoglycan (mass) [extracellular] | several | - | GapFill | -
rxn09678: Glutamine transport | L-Glutamine [extracellular] + H+ [extracellular] -> L-Glutamine [cytosol] + H+ [cytosol] | several | - | PSHA_RS13095 or PSHA_RS10730 | -
rxn05508: Asparagine transport | 2 H+ [extracellular] + L-Asparagine [extracellular] -> 2 H+ [cytosol] + L-Asparagine [cytosol] | several | - | PSHA_RS09875 | -
rxn05469: Pyruvate transport via proton symport | Pyruvate [extracellular] + H+ [extracellular] -> Pyruvate [cytosol] + H+ [cytosol] | several | - | PSHA_RS02885 | -
rxn05496: Alanine transport | L-Alanine [extracellular] + H+ [extracellular] -> L-Alanine [cytosol] + H+ [cytosol] | several | - | PSHA_RS13095 or PSHA_RS10730 | -
rxn05566: Galactose transport | H+ [extracellular] + Galactose [extracellular] -> H+ [cytosol] + Galactose [cytosol] | several | - | PSHA_RS12555 | -
rxn05571: Gluconate transport | H+ [extracellular] + GLCN [extracellular] -> H+ [cytosol] + GLCN [cytosol] | several | - | PSHA_RS17145 | -
rxn05487: N-acetylneuraminate transport | H+ [extracellular] + Neu5Ac [extracellular] -> H+ [cytosol] + Neu5Ac [cytosol] | several | - | GapFill | -
rxn12587: Mannitol transport via proton symport | H+ [extracellular] + D-Mannitol [extracellular] -> H+ [cytosol] + D-Mannitol [cytosol] | several | - | PSHA_RS09875 | -
rxn08165: Aspartate transport | L-Aspartate [extracellular] + 2 H+ [extracellular] -> L-Aspartate [cytosol] + 2 H+ [cytosol] | several | 3.6.3.21 | PSHA_RS09875 | -
rxn05672: Glutamate transport | L-Glutamate [extracellular] + H+ [extracellular] -> L-Glutamate [cytosol] + H+ [cytosol] | several | - | PSHA_RS09875 | -
rxn10152: Fumarate transport via proton symport (2 H) | Fumarate [extracellular] -> Fumarate [cytosol] | several | - | PSHA_RS06615 | -
rxn05616: magnesium transport in/out via permease (no H+) | Mg [cytosol] <-> Mg [extracellular] | several | 1.A.35.-.- | PSHA_RS12700 | -
rxn10571: magnesium transport via ABC system | H2O [cytosol] + ATP [cytosol] + Mg [extracellular] -> ADP [cytosol] + Phosphate [cytosol] + H+ [cytosol] + Mg [cytosol] | several | 3.6.3.2, 7.2.2.m | UNIVERSAL | -
rxn05604: malate-H+/Na+-lactate antiporter | 2 H+ [extracellular] + L-Malate [extracellular] + L-Lactate [cytosol] + Na+ [cytosol] <-> 2 H+ [cytosol] + L-Malate [cytosol] + L-Lactate [extracellular] + Na+ [extracellular] | several | - | PSHA_RS08215 | -
rxn05207: Na+/malate symporter | L-Malate [extracellular] + Na+ [extracellular] <-> L-Malate [cytosol] + Na+ [cytosol] | several | - | PSHA_RS08215 | -
rxn05208: Na+ lactate / malate H+ antiporter | H+ [cytosol] + L-Malate [cytosol] + D-Lactate [extracellular] + Na+ [extracellular] <-> H+ [extracellular] + L-Malate [extracellular] + D-Lactate [cytosol] + Na+ [cytosol] | several | - | PSHA_RS08215 | -
rxn05602: L-lactate reversible transport via proton symport | H+ [extracellular] + L-Lactate [extracellular] <-> H+ [cytosol] + L-Lactate [cytosol] | several | - | PSHA_RS04770 | -
rxn10481: Copper transport via ABC system | H2O [cytosol] + ATP [cytosol] + Cu2+ [extracellular] -> ADP [cytosol] + Phosphate [cytosol] + Cu2+ [cytosol] + H+ [cytosol] | several | - | PSHA_RS09060 or PSHA_RS04940 | -
rxn05528: Copper export via ATPase | H2O [cytosol] + ATP [cytosol] + Cu2+ [cytosol] -> ADP [cytosol] + Phosphate [cytosol] + Cu2+ [extracellular] + H+ [cytosol] | several | 3.6.3.-, 3.6.3.4, 3.A.3.-.- | PSHA_RS09060 or PSHA_RS04940 | -

Genes: PSHA_RS11135, PSHA_RS11955, PSHA_RS12700, PSHA_RS07070, PSHA_RS10085, PSHA_RS05755, PSHA_RS10315, PSHA_RS09470, PSHA_RS12635, PSHA_RS12615, PSHA_RS01005, PSHA_RS15250, PSHA_RS16235, PSHA_RS01540, PSHA_RS01535, PSHA_RS01530, PSHA_RS02940, PSHA_RS16970, UNIVERSAL, PSHA_RS10995, PSHA_RS11000, PSHA_RS11005, PSHA_RS11010, PSHA_RS12460, PSHA_RS12455, PSHA_RS09970, PSHA_RS09975, PSHA_RS08095, PSHA_RS05260, PSHA_RS15105, PSHA_RS06100, PSHA_RS08365, PSHA_RS00695, PSHA_RS00100, PSHA_RS00075, PSHA_RS01555, PSHA_RS03485, PSHA_RS12590, PSHA_RS12410, PSHA_RS04620, PSHA_RS10770, PSHA_RS04940, PSHA_RS15900, PSHA_RS08215, PSHA_RS14470, PSHA_RS06900, PSHA_RS04770, PSHA_RS11225, PSHA_RS09985, PSHA_RS09990, PSHA_RS14080, PSHA_RS14090, PSHA_RS14095, PSHA_RS06155, PSHA_RS16525, PSHA_RS09930, PSHA_RS02555, PSHA_RS17505, PSHA_RS09350, PSHA_RS09410, PSHA_RS16675, PSHA_RS09060, PSHA_RS09875, PSHA_RS04065, PSHA_RS10450, AUTOCOMPLETION, PSHA_RS06340, PSHA_RS04195, PSHA_RS13095, PSHA_RS12100, GapFill, PSHA_RS10730, PSHA_RS02885, PSHA_RS12555, PSHA_RS17145, PSHA_RS06615